One subsystem of BT (cumbof/muODE), a genome-scale metabolic model of an organism or community that the file does not name: 22 reactions and 1 gene.

1. ATP:cytidine 5'-phosphotransferase, EC 2.7.1.48, 2.7.1.213
   ATP + Cytidine → H+ + ADP + CMP  (cytosol)
   Genes: CP092641_1_2896
   KEGG R00513; MetaNetX MNXR97041

2. UTP:cytidine 5'-phosphotransferase, EC 2.7.1.48, 2.7.1.213
   UTP + Cytidine → H+ + UDP + CMP  (cytosol)
   Genes: CP092641_1_2896
   KEGG R00516; MetaNetX MNXR105173

3. GTP:cytidine 5'-phosphotransferase, EC 2.7.1.48, 2.7.1.213
   GTP + Cytidine → H+ + GDP + CMP  (cytosol)
   Genes: CP092641_1_2896
   KEGG R00517; MetaNetX MNXR97042

4. ITP:cytidine 5'-phosphotransferase, EC 2.7.1.48, 2.7.1.213
   Cytidine + ITP → H+ + CMP + IDP  (cytosol)
   Genes: CP092641_1_2896
   KEGG R00962; MetaNetX MNXR100885

5. dATP:cytidine 5'-phosphotransferase, EC 2.7.1.48, 2.7.1.213
   Cytidine + dATP → H+ + CMP + dADP  (cytosol)
   Genes: CP092641_1_2896
   KEGG R01548; MetaNetX MNXR97172

6. Cytidine aminohydrolase, EC 3.5.4.5
   H+ + H2O + Cytidine → NH3 + Uridine  (cytosol)
   KEGG R01878; MetaNetX MNXR97039

7. ATP:uridine 5'-phosphotransferase, EC 2.7.1.48, 2.7.1.213
   ATP + Uridine → H+ + ADP + UMP  (cytosol)
   Genes: CP092641_1_2896
   KEGG R00964; MetaNetX MNXR105162

8. UTP:uridine 5'-phosphotransferase, EC 2.7.1.48, 2.7.1.213
   UTP + Uridine → H+ + UDP + UMP  (cytosol)
   Genes: CP092641_1_2896
   KEGG R00967; MetaNetX MNXR105177

9. GTP:uridine 5'-phosphotransferase, EC 2.7.1.48, 2.7.1.213
   GTP + Uridine → H+ + UMP + GDP  (cytosol)
   Genes: CP092641_1_2896
   KEGG R00968; MetaNetX MNXR105163

10. ITP:uridine 5'-phosphotransferase, EC 2.7.1.48, 2.7.1.213
   ITP + Uridine → H+ + UMP + IDP  (cytosol)
   Genes: CP092641_1_2896
   KEGG R00970; MetaNetX MNXR105164

11. dATP:uridine 5'-phosphotransferase, EC 2.7.1.48, 2.7.1.213
   Uridine + dATP → H+ + UMP + dADP  (cytosol)
   Genes: CP092641_1_2896
   KEGG R01549; MetaNetX MNXR97177

12. dGTP:uridine 5'-phosphotransferase, EC 2.7.1.48, 2.7.1.213
   Uridine + dGTP → H+ + UMP + dGDP  (cytosol)
   Genes: CP092641_1_2896
   KEGG R01880; MetaNetX MNXR97351

13. dTTP:uridine 5'-phosphotransferase, EC 2.7.1.48, 2.7.1.213
   Uridine + TTP → H+ + UMP + dTDP  (cytosol)
   Genes: CP092641_1_2896
   KEGG R02097; MetaNetX MNXR97811

14. dCTP:uridine 5'-phosphotransferase, EC 2.7.1.48, 2.7.1.213
   Uridine + dCTP → H+ + UMP + dCDP  (cytosol)
   Genes: CP092641_1_2896
   KEGG R02327; MetaNetX MNXR97206

15. dUTP:uridine 5'-phosphotransferase, EC 2.7.1.48, 2.7.1.213
   Uridine + dUTP → H+ + UMP + dUDP  (cytosol)
   Genes: CP092641_1_2896
   KEGG R02332; MetaNetX MNXR97823

16. dGTP:cytidine 5'-phosphotransferase, EC 2.7.1.48, 2.7.1.213
   Cytidine + dGTP → H+ + CMP + dGDP  (cytosol)
   Genes: CP092641_1_2896
   KEGG R02091; MetaNetX MNXR97326

17. dTTP:cytidine 5'-phosphotransferase, EC 2.7.1.48, 2.7.1.213
   Cytidine + TTP → H+ + CMP + dTDP  (cytosol)
   Genes: CP092641_1_2896
   KEGG R02096; MetaNetX MNXR97808

18. dCTP:cytidine 5'-phosphotransferase, EC 2.7.1.48, 2.7.1.213
   Cytidine + dCTP → H+ + CMP + dCDP  (cytosol)
   Genes: CP092641_1_2896
   KEGG R02371; MetaNetX MNXR97200

19. dUTP:cytidine 5'-phosphotransferase, EC 2.7.1.48, 2.7.1.213
   Cytidine + dUTP → H+ + CMP + dUDP  (cytosol)
   Genes: CP092641_1_2896
   KEGG R02372; MetaNetX MNXR97821

20. Deoxycytidine aminohydrolase, EC 3.5.4.5
   H+ + H2O + Deoxycytidine → NH3 + Deoxyuridine  (cytosol)
   KEGG R02485; MetaNetX MNXR97207

21. 5'-deoxy-5-fluorocytidine aminohydrolase, EC 3.5.4.5
   H+ + H2O + 5'-Deoxy-5-fluorocytidine → NH3 + Doxifluridine  (cytosol)
   KEGG R08221; MetaNetX MNXR111785

22. ATP:5-fluorouridine 5'-phosphotransferase, EC 2.7.1.48, 2.7.1.213
   ATP + 5-Fluorouridine → ADP + 5-Fluorouridine monophosphate  (cytosol)
   Genes: CP092641_1_2896
   KEGG R08232; MetaNetX MNXR111792

Subsystem: pyrimidine ribonucleosides salvage I